reductive TCA cycle I in Serinicoccus marinus
Subsystem of Serinicoccus-marinus (paromita98/RECONSTRUCTION-OF-GENOME-SCALE-METABOLIC-MODEL), a genome-scale metabolic model of Serinicoccus marinus. It holds 28 reactions and 8 genes.

1. (S)-malate:NAD+ oxidoreductase, EC 1.1.1.37
   NAD + L-Malate <=> H+ + NADH + Oxaloacetate  (cytosol)
   Genes: NZ_CP043808_1_2308099_2309085

2. (S)-malate hydro-lyase (fumarate-forming), EC 4.2.1.2
   L-Malate <=> H2O + Fumarate  (cytosol)
   Genes: NZ_CP043808_1_2001042_2002412

3. fumarate reductase, EC 1.3.5.1
   Fumarate + Menaquinol 8 => Succinate + Menaquinone 8  (cytosol)
   Genes: NZ_CP043808_1_520399_521127

4. Succinate:CoA ligase (ADP-forming), EC 6.2.1.5
   ATP + CoA + Succinate <=> Phosphate + ADP + Succinyl-CoA  (cytosol)
   Genes: NZ_CP043808_1_2319720_2318845 and NZ_CP043808_1_2320942_2319800

5. 2-oxoglutarate synthase, EC 1.2.7.3, 1.2.7.9
   H+ + CO2 + Succinyl-CoA + 2 Reducedferredoxin <=> 2-Oxoglutarate + CoA + 2 Oxidizedferredoxin  (cytosol)
   Genes: NZ_CP043808_1_2591169_2592269

6. pyruvate ferredoxin oxidoreductase, EC 1.2.7.1, 1.2.7.2
   H+ + CO2 + Acetyl-CoA + 2 Reducedferredoxin <=> Pyruvate + CoA + 2 Oxidizedferredoxin  (cytosol)

7. PDH2, EC 1.2.7.1, 1.2.7.2
   2 H+ + Pyruvate + CoA + FMN => CO2 + Acetyl-CoA + FMNH2  (cytosol)

8. 2-oxobutanoate:ferredoxin 2-oxidoreductase (CoA-propionylating), EC 1.2.7.1, 1.2.7.2
   CoA + 2-Oxobutyrate + 2 Oxidizedferredoxin => H+ + CO2 + Propionyl-CoA + 2 Reducedferredoxin  (cytosol)

9. fumarate reductase complex (i.e. FRD, involved in anaerobic respiration, repressed in aerobic respiration), EC 1.3.5.1
   Succinate + Ubiquinone-8 => Fumarate + Ubiquinol-8  (cytosol)

10. fumarate reductase, EC 1.3.5.1
   Fumarate + 2-Demethylmenaquinol 8 => Succinate + 2-Demethylmenaquinone 8  (cytosol)
   Genes: NZ_CP043808_1_520399_521127

11. Succinic dehydrogenase, EC 1.3.5.1
   Succinate + Ubiquinone-6 => Fumarate + Ubiquinol-6  (cytosol)

12. succinate dehydrogenase (menaquinol 7:0 proton), EC 1.3.5.1
   Fumarate [cytosol] + mql7 [extracellular space] <=> Succinate [cytosol] + Menaquinone 7 [extracellular space]
   Genes: NZ_CP043808_1_520399_521127

13. succinate dehydrogenase (methylmenaquinol 7: 0proton), EC 1.3.5.1
   Fumarate [cytosol] + methymenaquinol 7 [extracellular space] => Succinate [cytosol] + methylmenaquinone 7 [extracellular space]
   Genes: NZ_CP043808_1_520399_521127

14. citrate hydroxymutase, EC 4.2.1.3, 4.2.1.4
   Citrate <=> Isocitrate  (cytosol)
   Genes: NZ_CP043808_1_1453681_1456494

15. Isocitrate:NADP+ oxidoreductase (decarboxylating), EC 1.1.1.42
   NADP + Isocitrate => CO2 + 2-Oxoglutarate + NADPH  (cytosol)
   Genes: NZ_CP043808_1_2418401_2420614

16. Isocitrate:NADP+ oxidoreductase (decarboxylating), EC 1.1.1.42
   NADP + Isocitrate <=> H+ + NADPH + Oxalosuccinate  (cytosol)
   Genes: NZ_CP043808_1_2418401_2420614

17. oxalosuccinate carboxy-lyase (2-oxoglutarate-forming), EC 1.1.1.42
   H+ + Oxalosuccinate => CO2 + 2-Oxoglutarate  (cytosol)
   Genes: NZ_CP043808_1_2418401_2420614

18. Isocitrate:NADP+ oxidoreductase, EC 1.1.1.42
   NADP + D-threo-Isocitric acid <=> H+ + NADPH + Oxalosuccinate  (cytosol)
   Genes: NZ_CP043808_1_2418401_2420614

19. Isocitrate:NADP+ oxidoreductase, EC 1.1.1.42
   NADP + D-erythro-Isocitric acid <=> H+ + NADPH + Oxalosuccinate  (cytosol)
   Genes: NZ_CP043808_1_2418401_2420614

20. isocitrate hydro-lyase (cis-aconitate-forming), EC 4.2.1.3, 4.2.1.4
   Isocitrate <=> H2O + cis-Aconitate  (cytosol)
   Genes: NZ_CP043808_1_1453681_1456494

21. citrate hydro-lyase (cis-aconitate-forming), EC 4.2.1.3, 4.2.1.4
   Citrate <=> H2O + cis-Aconitate  (cytosol)
   Genes: NZ_CP043808_1_1453681_1456494

22. isocitrate hydro-lyase (cis-aconitate-forming), EC 4.2.1.3, 4.2.1.4
   D-threo-Isocitric acid <=> H2O + cis-Aconitate  (cytosol)
   Genes: NZ_CP043808_1_1453681_1456494

23. isocitrate hydro-lyase (cis-aconitate-forming), EC 4.2.1.3, 4.2.1.4
   D-erythro-Isocitric acid <=> H2O + cis-Aconitate  (cytosol)
   Genes: NZ_CP043808_1_1453681_1456494

24. Itaconate:CoA ligase (ADP-forming), EC 6.2.1.5
   H+ + ATP + CoA + Itaconate <=> Phosphate + ADP + Itaconyl-CoA  (cytosol)
   Genes: NZ_CP043808_1_2319720_2318845 and NZ_CP043808_1_2320942_2319800

25. citrate hydroxymutase, EC 4.2.1.3, 4.2.1.4
   Citrate <=> D-threo-Isocitric acid  (cytosol)
   Genes: NZ_CP043808_1_1453681_1456494

26. Isocitrate:NADP+ oxidoreductase (decarboxylating), EC 1.1.1.42
   NADP + D-threo-Isocitric acid => CO2 + 2-Oxoglutarate + NADPH  (cytosol)
   Genes: NZ_CP043808_1_2418401_2420614

27. citrate hydroxymutase, EC 4.2.1.3, 4.2.1.4
   Citrate <=> D-erythro-Isocitric acid  (cytosol)
   Genes: NZ_CP043808_1_1453681_1456494

28. Isocitrate:NADP+ oxidoreductase (decarboxylating), EC 1.1.1.42
   NADP + D-erythro-Isocitric acid => CO2 + 2-Oxoglutarate + NADPH  (cytosol)
   Genes: NZ_CP043808_1_2418401_2420614

Genes: NZ_CP043808_1_2418401_2420614, NZ_CP043808_1_2308099_2309085, NZ_CP043808_1_2319720_2318845, NZ_CP043808_1_2320942_2319800, NZ_CP043808_1_2001042_2002412, NZ_CP043808_1_1453681_1456494, NZ_CP043808_1_520399_521127, NZ_CP043808_1_2591169_2592269